Cardiolipin Biosynthesis CL(20:4(5Z,8Z,11Z,14Z)/14:0/18:1(9Z)/16:0) (SMP0672362)

Organism: Rattus norvegicus
Category: Metabolite Pathway / Metabolic
Propagated by homology from SMP0229216

Summary
Cardiolipin (CL) is an important component of the inner mitochondrial membrane where it constitutes about 20% of the total lipid composition. It is essential for the optimal function of numerous enzymes that are involved in mitochondrial energy metabolism (Wikipedia). Cardiolipin biosynthesis occurs mainly in the mitochondria, but there also exists an alternative synthesis route for CDP-diacylglycerol that takes place in the endoplasmic reticulum. This second route may supplement this pathway. All membrane-localized enzymes are coloured dark green in the image. First, dihydroxyacetone phosphate (or glycerone phosphate) from glycolysis is used by the cytosolic enzyme glycerol-3-phosphate dehydrogenase [NAD(+)] to synthesize sn-glycerol 3-phosphate. Second, the mitochondrial outer membrane enzyme glycerol-3-phosphate acyltransferase esterifies an acyl-group to the sn-1 position of sn-glycerol 3-phosphate to form 1-acyl-sn-glycerol 3-phosphate (lysophosphatidic acid or LPA). Third, the enzyme 1-acyl-sn-glycerol-3-phosphate acyltransferase converts LPA into phosphatidic acid (PA or 1,2-diacyl-sn-glycerol 3-phosphate) by esterifying an acyl-group to the sn-2 position of the glycerol backbone. PA is then transferred to the inner mitochondrial membrane to continue cardiolipin synthesis. Fourth, magnesium-dependent phosphatidate cytidylyltransferase catalyzes the conversion of PA into CDP-diacylglycerol. Fifth, CDP-diacylglycerol--glycerol-3-phosphate 3-phosphatidyltransferase synthesizes phosphatidylglycerophosphate (PGP). Sixth, phosphatidylglycerophosphatase and protein-tyrosine phosphatase dephosphorylates PGP to form phosphatidylglycerol (PG). Last, cardiolipin synthase catalyzes the synthesis of cardiolipin by transferring a phosphatidyl group from a second CDP-diacylglycerol to PG. It requires a divalent metal cation cofactor.

References
PMID 15057822, PMID 22673903, PMID 15489334, PMID 15632090